One subsystem of AGORA2 Salmonella enterica subsp enterica serovar Agona str 30 H 04, a genome-scale metabolic model of Salmonella enterica subsp enterica serovar Agona str 30 H 04, version 2.01: 19 reactions and 29 genes.

1. 3-deoxy-D-arabino-heptulosonate 7-phosphate synthetase, EC 4.1.2.15
   D-Erythrose 4-phosphate + Water + Phosphoenolpyruvate -> 2-Dehydro-3-deoxy-D-arabino-heptonate 7-phosphate + hydrogenphosphate  (cytosol)
   Genes: unknown gene and (SA30_RS18350 or SA30_RS04870 or SA30_RS07340) and unknown gene

2. 3-dehydroquinate synthase, EC 4.2.3.4
   2-Dehydro-3-deoxy-D-arabino-heptonate 7-phosphate -> 3-Dehydroquinate + hydrogenphosphate  (cytosol)
   Genes: SA30_RS23410 or WP_000439824.1

3. 3-dehydroquinate dehydratase, irreversible, EC 4.2.1.10
   3-Dehydroquinate -> 3-Dehydroshikimate + Water  (cytosol)
   Genes: SA30_RS07285

4. shikimate dehydrogenase, EC 1.1.1.25
   3-Dehydroshikimate + proton + Nicotinamide adenine dinucleotide phosphate - reduced <-> Nicotinamide adenine dinucleotide phosphate + Shikimate  (cytosol)
   Genes: SA30_RS23485 or SA30_RS07280 or WP_000166709.1 or SA30_RS20380 or WP_000451196.1 or WP_000383488.1

5. shikimate:NAD+ 3-oxidoreductase
   Nicotinamide adenine dinucleotide + Shikimate <-> 3-Dehydroshikimate + proton + Nicotinamide adenine dinucleotide - reduced  (cytosol)
   Genes: WP_000383488.1

6. shikimate kinase, EC 2.7.1.71
   ATP + Shikimate -> ADP + proton + Shikimate 5-phosphate  (cytosol)
   Genes: 1265661.3.3678_3.peg or 1265661.3.4784_1.peg

7. 3-phosphoshikimate 1-carboxyvinyltransferase, EC 2.5.1.19
   Phosphoenolpyruvate + Shikimate 5-phosphate <-> 5-O-(1-Carboxyvinyl)-3-phosphoshikimate + hydrogenphosphate  (cytosol)
   Genes: 1265661.3.3911_6.peg

8. chorismate synthase, EC 4.2.3.5
   5-O-(1-Carboxyvinyl)-3-phosphoshikimate -> chorismate + hydrogenphosphate  (cytosol)
   Genes: 1265661.3.823.peg

9. chorismate mutase, EC 5.4.99.5
   chorismate -> Prephenate  (cytosol)
   Genes: 1265661.3.3772_10_13.peg or 1265661.3.3774_10_23.peg

10. L-arogenate aminotransferase
   L-Arogenate + 2-Oxoglutarate <-> L-glutamate + Prephenate  (cytosol)
   Genes: SA30_RS09835 or WP_000581214.1

11. Phenylalanine Transaminase, EC 2.6.1.1, 2.6.1.42, 2.6.1.5, 2.6.1.57, 2.6.1.58, 2.6.1.9
   2-Oxoglutarate + L-phenylalanine <-> L-glutamate + keto-phenylpyruvate  (cytosol)
   Genes: 1265661.3.3193_16.peg or 1265661.3.3931_21.peg or 1265661.3.696_20.peg

12. L-arogenate:2-oxoglutarate aminotransferase, EC 2.6.1.57
   L-Arogenate + Oxaloacetate <-> L-aspartate + Prephenate  (cytosol)
   Genes: 1265661.3.3193_16.peg or 1265661.3.3931_21.peg or 1265661.3.696_20.peg

13. prephenate dehydratase, EC 4.2.1.51
   proton + Prephenate -> Carbon dioxide + Water + keto-phenylpyruvate  (cytosol)
   Genes: 1265661.3.3772_10_13.peg

14. L-quinate:NADP+ 3-oxidoreductase
   Nicotinamide adenine dinucleotide phosphate + Quinate <-> 3-Dehydroquinate + proton + Nicotinamide adenine dinucleotide phosphate - reduced  (cytosol)
   Genes: WP_000383488.1

15. Quinate:NAD+ 5-oxidoreductase
   Nicotinamide adenine dinucleotide + Quinate <-> 3-Dehydroquinate + proton + Nicotinamide adenine dinucleotide - reduced  (cytosol)
   Genes: WP_000383488.1

16. 2-hydroxy-6-ketonona-2,4-dienedioic acid hydrolase, EC 3.7.1.-
   Water + 2-Hydroxy-6-oxonona-2,4-diene-1,9-dioate -> proton + 2-Oxopent-4-enoate + Succinate  (cytosol)
   Genes: SA30_RS03555 or WP_001098923.1

17. 2-hydroxy-6-ketononotrienedioate hydrolase, EC 3.7.1.14
   Water + 2-hydroxy-6-ketononatrienedioate -> Fumarate + proton + 2-Oxopent-4-enoate  (cytosol)
   Genes: WP_001098923.1 or SA30_RS03555

18. L-Phenylalanine Carboxy-Lyase, EC 4.1.1.28, 4.1.1.53
   proton + L-phenylalanine -> Carbon dioxide + 2-phenylethanamine  (cytosol)
   Genes: SA30_RS19520 or WP_001005548.1

19. L-Phenylalanine ammonia-lyase
   L-phenylalanine <-> trans-Cinnamate + Ammonium  (cytosol)
   Genes: SA30_RS20880 or WP_001095229.1

Genes: 1265661.3.3772_10_13.peg, 1265661.3.3774_10_23.peg, 1265661.3.823.peg, SA30_RS18350, SA30_RS04870, SA30_RS07340, SA30_RS23410, WP_000439824.1, SA30_RS07285, SA30_RS03555, WP_001098923.1, SA30_RS09835, WP_000581214.1, 1265661.3.3193_16.peg, 1265661.3.3931_21.peg, 1265661.3.696_20.peg, SA30_RS19520, WP_001005548.1, 1265661.3.3911_6.peg, SA30_RS20880, WP_001095229.1, WP_000383488.1, SA30_RS23485, SA30_RS07280, WP_000166709.1, SA30_RS20380, WP_000451196.1, 1265661.3.3678_3.peg, 1265661.3.4784_1.peg

Subsystem: Phenylalanine metabolism